1587.750 (emmamglass/ProbioticsAndWomensHealth): Selenocompound metabolism
Organism: Lactobacillus helveticus
6 reactions and 17 genes.
The model file names no subsystems; reactions are grouped by the subsystem or pathway that their identifiers have in BiGG, VMH, KEGG or MetaCyc, so a group may be only a fragment of its pathway.
Gene identifiers with a prefix, such as req:REQ_25220, appear to be sequence matches in KEGG and can belong to other species.

reaction | equation | compartment | EC | gene rule | PMID
Hydrogen selenide:NADP+ oxidoreductase | 3 NADPH + Selenite + 4 H+ ⇌ 3 NADP + Selenide + 3 H2O | cytosol | 1.8.1.-, 1.8.1.9 | req:REQ_25220 or lhr:R0052_02765 or eaa:I862_02365 or sphz:E3D81_00260 | -
methaneselenol:NADP+ oxidoreductase | Methylselenic acid + 2 NADPH + 3 H+ ⇌ Methaneselenol + 2 H2O + 2 NADP | cytosol | 1.8.1.9 | req:REQ_25220 or lhr:R0052_02765 or eaa:I862_02365 or sphz:E3D81_00260 | -
ATP:selenate adenylyltransferase | Selenate + ATP ⇌ PPi + Adenylylselenate | cytosol | 2.7.7.4 | bomb:GT348_07960 or rpe:RPE_1761 or brs:S23_10390 or cad:Curi_c25190 or rbc:BN938_2741 or cpas:Clopa_4340 | -
O-phosphorylhomoserine phosphate-lyase (adding selenocysteine) | O-Phosphorylhomoserine + Selenocysteine ⇌ Phosphate + Selenocystathionine | cytosol | 2.5.1.48 | vim:GWK91_09485 | -
Selenocystathionine L-homocysteine-lyase (deaminating) | Selenocystathionine + H2O ⇌ Selenohomocysteine + NH3 + Pyruvate | cytosol | 4.4.1.8 | fpe:Ferpe_0257 or lhr:R0052_11205 or lhr:R0052_05865 or lhr:R0052_08005 | -
5-methyltetrahydropteroyltri-L-glutamate:L-selenohomocysteine Se-methyltransferase | 5-Methyltetrahydropteroyltri-L-glutamate + Selenohomocysteine ⇌ Tetrahydropteroyltri-L-glutamate + Selenomethionine | cytosol | 2.1.1.13, 2.1.1.14 | daa:AKL17_2636 or lhl:LBHH_1888 | -